One subsystem of Path2Models BMID000000142681, a genome-scale metabolic model of Escherichia coli (strain ATCC 33849 / DSM 4235 / NCIB 12045 / K12 / DH1): 13 reactions and 18 genes.
The model assigns no subsystems; reactions are grouped by the KEGG pathway of their KEGG reaction, so a group may be only a fragment of its pathway. Arrows are two-way because the pipeline did not curate directions.

1. ATP:FMN adenylyltransferase, EC 2.7.7.2
   H(+) + ATP + flavin mononucleotide <-> diphosphate(3-) + FAD  (intracellular)
   Genes: ECDH1ME8569_0022 or MetaCyc_GJMW_3652_MONOMER
   KEGG R00161

2. GTP 7,8-8,9-dihydrolase (diphosphate-forming), EC 3.5.4.25
   3 H2O + GTP <-> 2 H(+) + diphosphate(3-) + formate + 2,5-diamino-4-hydroxy-6-(5-phosphonatoribosylamino)pyrimidine(3-)  (intracellular)
   Genes: ECDH1ME8569_1218 or MetaCyc_GJMW_2417_MONOMER
   KEGG R00425

3. 2,5-Diamino-6-hydroxy-4-(5-phosphoribosylamino)-pyrimidine 2-aminohydrolase, EC 3.5.4.26
   H(+) + H2O + 2,5-diamino-4-hydroxy-6-(5-phosphonatoribosylamino)pyrimidine(3-) <-> NH4(+) + 5-amino-6-(5-phospho-D-ribosylamino)uracil  (intracellular)
   Genes: ECDH1ME8569_0399 or MetaCyc_GJMW_3263_MONOMER
   KEGG R03459

4. 5-amino-6-(5-phosphoribitylamino)uracil:NADP+ 1'-oxidoreductase, EC 1.1.1.193
   H(+) + 5-amino-6-(5-phospho-D-ribosylamino)uracil + NADPH <-> 5-amino-6-(5-phospho-D-ribitylamino)uracil + NADP(+)  (intracellular)
   Genes: ECDH1ME8569_0399 or MetaCyc_GJMW_3263_MONOMER
   KEGG R03458

5. R07280, EC 3.1.3.-
   5-amino-6-(D-ribitylamino)uracil + phosphate <-> 5-amino-6-(5-phospho-D-ribitylamino)uracil + H2O  (intracellular)
   KEGG R07280

6. FMNH2:NADP+ oxidoreductase, EC 1.5.1.-, 1.5.1.29, 1.5.1.38, 1.5.1.39
   2 H(+) + flavin mononucleotide + NADPH <-> FMNH2 + NADP(+)  (intracellular)
   Genes: ECDH1ME8569_0888 or ECDH1ME8569_3721 or MetaCyc_GJMW_2757_MONOMER or MetaCyc_GJMW_4367_MONOMER
   KEGG R05706

7. FMNH2:NAD+ oxidoreductase, EC 1.5.1.-, 1.5.1.29, 1.5.1.39, 1.5.1.41, 1.5.1.42
   2 H(+) + NADH(2-) + flavin mononucleotide <-> FMNH2 + NAD(+)  (intracellular)
   Genes: ECDH1ME8569_3721 or ECDH1ME8569_0888
   KEGG R05705

8. D-ribulose 5-phosphate formate-lyase (L-3,4-dihydroxybutan-2-one 4-phosphate-forming), EC 4.1.99.12
   H(+) + 1-deoxy-L-glycero-tetrulose 4-phosphate + formate <-> D-ribulose 5-phosphate(2-)  (intracellular)
   Genes: ECDH1ME8569_2938 or MetaCyc_GJMW_672_MONOMER
   KEGG R07281

9. riboflavin-5-phosphate phosphohydrolase (acid optimum), EC 3.1.3.-, 3.1.3.2
   H2O + flavin mononucleotide <-> riboflavin + phosphate  (intracellular)
   Genes: ECDH1ME8569_0932 or ECDH1ME8569_3913
   KEGG R00548

10. ATP:riboflavin 5'-phosphotransferase, EC 2.7.1.26
   H(+) + flavin mononucleotide + ADP <-> riboflavin + ATP  (intracellular)
   Genes: ECDH1ME8569_0022 or MetaCyc_GJMW_3652_MONOMER
   KEGG R00549

11. 6,7-Dimethyl-8-(1-D-ribityl)lumazine:6,7-dimethyl-8-(1-D-ribityl)lumazine 2,3-butanediyltransferase, EC 2.5.1.9
   H(+) + riboflavin + 5-amino-6-(D-ribitylamino)uracil <-> H(+) + 2 6,7-dimethyl-8-(1-D-ribityl)lumazine  (intracellular)
   Genes: ECDH1ME8569_1607 or MetaCyc_GJMW_2025_MONOMER or MetaCyc_GJMW_3262_MONOMER
   KEGG R00066

12. 5-amino-6-(D-ribitylamino)uracil butanedionetransferase, EC 2.5.1.78, 2.5.1.9
   H(+) + 6,7-dimethyl-8-(1-D-ribityl)lumazine + 2 H2O + phosphate <-> H(+) + 1-deoxy-L-glycero-tetrulose 4-phosphate + 5-amino-6-(D-ribitylamino)uracil  (intracellular)
   Genes: ECDH1ME8569_0400 or MetaCyc_GJMW_3262_MONOMER
   KEGG R04457

13. CTP:riboflavin 5'-phosphotransferase, EC 2.7.1.161
   H(+) + CDP + flavin mononucleotide <-> riboflavin + CTP(3-)  (intracellular)
   Genes: ECDH1ME8569_0022
   KEGG R08574

Genes: ECDH1ME8569_2938, MetaCyc_GJMW_672_MONOMER, ECDH1ME8569_0022, MetaCyc_GJMW_3652_MONOMER, ECDH1ME8569_0932, ECDH1ME8569_3913, ECDH1ME8569_1218, MetaCyc_GJMW_2417_MONOMER, ECDH1ME8569_0399, MetaCyc_GJMW_3263_MONOMER, ECDH1ME8569_0400, MetaCyc_GJMW_3262_MONOMER, ECDH1ME8569_1607, MetaCyc_GJMW_2025_MONOMER, ECDH1ME8569_0888, ECDH1ME8569_3721, MetaCyc_GJMW_2757_MONOMER, MetaCyc_GJMW_4367_MONOMER

Subsystem: Riboflavin metabolism